161879.0 (lanl/friendlyNets): Methane metabolism
Organism: Corynebacterium kroppenstedtii
4 reactions and 3 genes.
The model file names no subsystems; reactions are grouped by the subsystem or pathway that their identifiers have in BiGG, VMH, KEGG or MetaCyc, so a group may be only a fragment of its pathway.

1. S-(hydroxymethyl)glutathione synthase, EC 4.4.1.22
   Formaldehyde + GSH <-> S-(Hydroxymethyl)glutathione  (cytosol)

2. ATP:D-fructose-6-phosphate 1-phosphotransferase, EC 2.7.1.11
   D-fructose-6-phosphate + ATP -> D-fructose-1,6-bisphosphate + ADP + H+  (cytosol)
   Genes: QRQ64420.1

3. D-Fructose-1,6-bisphosphate 1-phosphohydrolase, EC 3.1.3.11
   H2O + D-fructose-1,6-bisphosphate -> Phosphate + D-fructose-6-phosphate  (cytosol)
   Genes: QRQ65011.1

4. D-fructose-1,6-bisphosphate D-glyceraldehyde-3-phosphate-lyase (glycerone-phosphate-forming), EC 4.1.2.13
   D-fructose-1,6-bisphosphate <-> Glycerone-phosphate + Glyceraldehyde3-phosphate  (cytosol)
   Genes: QRQ64795.1